A KEGG organism pathway
Organism: Loktanella salsilacus (Prokaryotes > Bacteria > Alphaproteobacteria > Loktanella) (part 7 of 8)
Genes are placed on KEGG's reference pathway by orthology. The organism may not use every step.

Further reactions:
2,4,6/3,5-Pentahydroxycyclohexanone <=> 3D-3,5/4-Trihydroxycyclohexane-1,2-dione. 2,4,6/3,5-Pentahydroxycyclohexanone <=> 3D-3,5/4-Trihydroxycyclohexane-1,2-dione + H2O (R02782, EC 4.2.1.44). Catalysed by inosose dehydratase: KBK07_07100.
3D-3,5/4-Trihydroxycyclohexane-1,2-dione <=> 5-Deoxy-D-glucuronate. 3D-3,5/4-Trihydroxycyclohexane-1,2-dione + H2O <=> 5-Deoxy-D-glucuronate (R08603, EC 3.7.1.22). Catalysed by 3D-(3,5/4)-trihydroxycyclohexane-1,2-dione acylhydrolase (decyclizing): iolD (KBK07_07090).
5-Deoxy-D-glucuronate <=> 2-Deoxy-5-keto-D-gluconic acid (R08503, EC 5.3.1.30). Catalysed by 5-deoxy-glucuronate isomerase: KBK07_07080.
Menaquinone <=> Menaquinol. Menaquinone + H+ + NADH <=> Menaquinol + NAD+ (R02964, EC 1.6.5.2). Catalysed by NAD(P)H dehydrogenase (quinone): KBK07_16565.
4-Hydroxybenzoate <=> 3,4-Dihydroxybenzoate. 4-Hydroxybenzoate + Oxygen + NADPH + H+ <=> 3,4-Dihydroxybenzoate + NADP+ + H2O (R01298, EC 1.14.13.2). Catalysed by p-hydroxybenzoate 3-monooxygenase: pobA (KBK07_18655).
2-Polyprenyl-6-methoxyphenol <=> 2-Polyprenyl-6-methoxy-1,4-benzoquinone. 2-Polyprenyl-6-methoxyphenol + Oxygen <=> 2-Polyprenyl-6-methoxy-1,4-benzoquinone + H2O (R08773, EC 1.14.13.-). Catalysed by 2-octaprenyl-6-methoxyphenol hydroxylase: KBK07_10160, KBK07_15555.
2-Polyprenyl-6-methoxy-1,4-benzoquinone <=> 2-Polyprenyl-3-methyl-6-methoxy-1,4-benzoquinone. 2-Polyprenyl-6-methoxy-1,4-benzoquinone + S-Adenosyl-L-methionine <=> 2-Polyprenyl-3-methyl-6-methoxy-1,4-benzoquinone + S-Adenosyl-L-homocysteine (R08774). Catalysed by demethylmenaquinone methyltransferase / 2-methoxy-6-polyprenyl-1,4-benzoquinol methylase: ubiE.
Links Ubiquinol and Ubiquinone. 2 Ubiquinol + Oxygen + 4 H+ <=> 2 Ubiquinone + 2 H2O + 4 H+ (R11325, EC 7.1.1.7). Catalysed by cytochrome bd ubiquinol oxidase subunit I: KBK07_13295; cytochrome bd ubiquinol oxidase subunit II: cydB (KBK07_13300).
Links Ubiquinol and Ubiquinone. 2 Ubiquinol + Oxygen + 8 H+ <=> 2 Ubiquinone + 2 H2O + 8 H+ (R11335, EC 7.1.1.3). Catalysed by cytochrome o ubiquinol oxidase subunit II: cyoA (KBK07_18850); cytochrome o ubiquinol oxidase subunit I: cyoB (KBK07_18845).
Carboxynorspermidine <=> Norspermidine. Carboxynorspermidine <=> Norspermidine + CO2 (R09082, EC 4.1.1.96). Catalysed by carboxynorspermidine decarboxylase: KBK07_03950.
meso-2,6-Diaminoheptanedioate <=> UDP-N-acetylmuramoyl-L-alanyl-gamma-D-glutamyl-meso-2,6-diaminopimelate. ATP + UDP-N-acetylmuramoyl-L-alanyl-D-glutamate + meso-2,6-Diaminoheptanedioate <=> ADP + Orthophosphate + UDP-N-acetylmuramoyl-L-alanyl-gamma-D-glutamyl-meso-2,6-diaminopimelate (R02788, EC 6.3.2.13). Catalysed by UDP-N-acetylmuramoyl-L-alanyl-D-glutamate--2,6-diaminopimelate ligase: KBK07_04770.
UDP-N-acetylmuramoyl-L-alanyl-gamma-D-glutamyl-meso-2,6-diaminopimelate <=> UDP-N-acetylmuramoyl-L-alanyl-D-glutamyl-6-carboxy-L-lysyl-D-alanyl-D-alanine. ATP + UDP-N-acetylmuramoyl-L-alanyl-gamma-D-glutamyl-meso-2,6-diaminopimelate + D-Alanyl-D-alanine <=> ADP + Orthophosphate + UDP-N-acetylmuramoyl-L-alanyl-D-glutamyl-6-carboxy-L-lysyl-D-alanyl-D-alanine (R04617, EC 6.3.2.10). Catalysed by UDP-N-acetylmuramoyl-tripeptide--D-alanyl-D-alanine ligase: murF (KBK07_04775).
UDP-N-acetylmuramoyl-L-alanyl-D-glutamyl-6-carboxy-L-lysyl-D-alanyl-D-alanine <=> Undecaprenyl-diphospho-N-acetylmuramoyl-L-alanyl-D-glutamyl-meso-2,6-diaminopimeloyl-D-alanyl-D-alanine. UDP-N-acetylmuramoyl-L-alanyl-D-glutamyl-6-carboxy-L-lysyl-D-alanyl-D-alanine + di-trans,poly-cis-Undecaprenyl phosphate <=> UMP + Undecaprenyl-diphospho-N-acetylmuramoyl-L-alanyl-D-glutamyl-meso-2,6-diaminopimeloyl-D-alanyl-D-alanine (R05630, EC 2.7.8.13). Catalysed by phospho-N-acetylmuramoyl-pentapeptide-transferase: KBK07_04780.
Undecaprenyl-diphospho-N-acetylmuramoyl-L-alanyl-D-glutamyl-meso-2,6-diaminopimeloyl-D-alanyl-D-alanine <=> Undecaprenyl-diphospho-N-acetylmuramoyl-(N-acetylglucosamine)-L-alanyl-D-glutamyl-meso-2,6-diaminopimeloyl-D-alanyl-D-alanine. Undecaprenyl-diphospho-N-acetylmuramoyl-L-alanyl-D-glutamyl-meso-2,6-diaminopimeloyl-D-alanyl-D-alanine + UDP-N-acetyl-alpha-D-glucosamine <=> Undecaprenyl-diphospho-N-acetylmuramoyl-(N-acetylglucosamine)-L-alanyl-D-glutamyl-meso-2,6-diaminopimeloyl-D-alanyl-D-alanine + UDP (R05032, EC 2.4.1.227). Catalysed by UDP-N-acetylglucosamine--N-acetylmuramyl-(pentapeptide) pyrophosphoryl-undecaprenol N-acetylglucosamine transferase: murG (KBK07_04805).
UDP-glucose <=> D-Glucose 1-phosphate. UDP-glucose + H2O <=> UMP + D-Glucose 1-phosphate (R00287, EC 3.6.1.9). Catalysed by nucleoside triphosphate diphosphatase: mazG.
Sucrose <=> D-Glucose + D-Fructose. Sucrose + H2O <=> D-Fructose + D-Glucose (R00801, EC 3.2.1.20). Catalysed by alpha-glucosidase: KBK07_06275, KBK07_13660, KBK07_14020.
UDP-glucose <=> alpha,alpha'-Trehalose 6-phosphate. UDP-glucose + alpha-D-Glucose 6-phosphate <=> UDP + alpha,alpha'-Trehalose 6-phosphate (R02737, EC 2.4.1.15). Catalysed by trehalose 6-phosphate synthase: KBK07_09640.
alpha,alpha'-Trehalose 6-phosphate <=> alpha,alpha-Trehalose. alpha,alpha'-Trehalose 6-phosphate + H2O <=> alpha,alpha-Trehalose + Orthophosphate (R02778, EC 3.1.3.12). Catalysed by trehalose 6-phosphate phosphatase: otsB (KBK07_09635).
Cellobiose <=> D-Glucose. Cellobiose + H2O <=> 2 D-Glucose (R00306, EC 3.2.1.21). Catalysed by beta-glucosidase: KBK07_06270.
Cellodextrin <=> Cellobiose. Cellodextrin + (n-2) H2O <=> (n-2) D-Glucose + Cellobiose (R02887, EC 3.2.1.21). Catalysed by beta-glucosidase: KBK07_06270.
beta-D-Glucoside <=> D-Glucose. beta-D-Glucoside + H2O <=> D-Glucose + ROH (R03527, EC 3.2.1.21). Catalysed by beta-glucosidase: KBK07_06270.
D-Glucuronolactone <=> D-Glucarate. D-Glucuronolactone + NAD+ + 2 H2O <=> D-Glucarate + NADH + H+ (R02957, EC 1.2.1.3). Catalysed by aldehyde dehydrogenase (NAD+): KBK07_10185, KBK07_14035, KBK07_14625.
L-Arabinonate <=> 2-Dehydro-3-deoxy-L-arabinonate. L-Arabinonate <=> 2-Dehydro-3-deoxy-L-arabinonate + H2O (R02522, EC 4.2.1.25). Catalysed by L-arabonate dehydrase: KBK07_02120.
O-Succinyl-L-homoserine <=> 2-Oxobutanoate. O-Succinyl-L-homoserine + H2O <=> 2-Oxobutanoate + Succinate + Ammonia (R00999, EC 2.5.1.48). Catalysed by cystathionine gamma-synthase: KBK07_07755.
O-Succinyl-L-homoserine <=> L-Homocysteine. O-Succinyl-L-homoserine + Hydrogen sulfide <=> L-Homocysteine + Succinate (R01288, EC 2.5.1.48, 2.5.1.-). Catalysed by cystathionine gamma-synthase: KBK07_07755; O-succinylhomoserine sulfhydrylase: metZ (KBK07_10260).
Indole-3-acetaldehyde <=> Indole-3-acetate. Indole-3-acetaldehyde + NAD+ + H2O <=> Indole-3-acetate + NADH + H+ (R02678, EC 1.2.1.3). Catalysed by aldehyde dehydrogenase (NAD+): KBK07_10185, KBK07_14035, KBK07_14625.
(Indol-3-yl)acetamide <=> Indole-3-acetate. (Indol-3-yl)acetamide + H2O <=> Indole-3-acetate + Ammonia (R03096, EC 3.5.1.4). Catalysed by amidase: KBK07_04265, KBK07_05650.
3-Indoleacetonitrile <=> Indole-3-acetate. 3-Indoleacetonitrile + 2 H2O <=> Indole-3-acetate + Ammonia (R03093, EC 3.5.5.1). Catalysed by nitrilase: KBK07_17290.
L-Formylkynurenine <=> Formylanthranilate. L-Formylkynurenine + H2O <=> Formylanthranilate + L-Alanine (R03936, EC 3.7.1.3). Catalysed by kynureninase: kynU.
Anthranilate <=> L-Kynurenine. L-Kynurenine + H2O <=> Anthranilate + L-Alanine (R00987, EC 3.7.1.3). Catalysed by kynureninase: kynU.
3-Hydroxyanthranilate <=> Cinnavalininate. 2 3-Hydroxyanthranilate + 4 Oxygen <=> Cinnavalininate + 2 Superoxide + 2 Hydrogen peroxide + 2 H+ (R02670, EC 1.11.1.21, 1.11.1.6). Catalysed by catalase: KBK07_18565; catalase-peroxidase: katG.
Nicotinate D-ribonucleotide <=> Nicotinate. Nicotinate D-ribonucleotide + Diphosphate + ADP + Orthophosphate <=> Nicotinate + 5-Phospho-alpha-D-ribose 1-diphosphate + ATP + H2O + H+ (R01724, EC 6.3.4.21). Catalysed by nicotinate phosphoribosyltransferase: pncB (KBK07_14670).
Nicotinate <=> Nicotinamide. Nicotinamide + H2O <=> Nicotinate + Ammonia (R01268, EC 3.5.1.19). Catalysed by nicotinamidase/pyrazinamidase: pncA (KBK07_14645).
Nicotinate D-ribonucleotide <=> Deamino-NAD+. Deamino-NAD+ + H2O <=> AMP + Nicotinate D-ribonucleotide (R03004, EC 3.6.1.22, 3.6.1.9). Catalysed by NAD+ diphosphatase: nudC (KBK07_02710); nucleoside triphosphate diphosphatase: mazG.
Nicotinate D-ribonucleotide <=> Nicotinate D-ribonucleoside. Nicotinate D-ribonucleotide + H2O <=> Nicotinate D-ribonucleoside + Orthophosphate (R03346, EC 3.1.3.5). Catalysed by 5'/3'-nucleotidase: surE; 5'-nucleotidase / UDP-sugar diphosphatase: KBK07_04560.
Nicotinate D-ribonucleoside <=> Nicotinate. Nicotinate D-ribonucleoside + Orthophosphate <=> Nicotinate + alpha-D-Ribose 1-phosphate + H+ (R02295, EC 2.4.2.1). Catalysed by purine-nucleoside phosphorylase: deoD.
NAD+ <=> NADP+. ATP + NAD+ <=> ADP + NADP+ (R00104, EC 2.7.1.23). Catalysed by NAD+ kinase: KBK07_10750.
NAD+ <=> NADP+. NADPH + NAD+ + H+ <=> NADP+ + NADH + H+ (R13176, EC 7.1.1.1). Catalysed by proton-translocating NAD(P)+ transhydrogenase subunit alpha: KBK07_09160; proton-translocating NAD(P)+ transhydrogenase subunit beta: KBK07_09155.
dGDP <=> dGTP. dGTP + Pyruvate <=> dGDP + Phosphoenolpyruvate (R01858, EC 2.7.1.40). Catalysed by pyruvate kinase: pyk.
dGDP <=> dGMP. ATP + dGMP <=> ADP + dGDP (R02090, EC 2.7.4.8). Catalysed by guanylate kinase: gmk.
dCDP <=> dCMP. ATP + dCMP <=> ADP + dCDP (R01665, EC 2.7.4.25). Catalysed by CMP/dCMP kinase: KBK07_03295.
GDP-mannose <=> GDP-D-mannuronate. GDP-mannose + H2O + 2 NAD+ <=> GDP-D-mannuronate + 2 NADH + 2 H+ (R00880, EC 1.1.1.132). Catalysed by GDP-mannose 6-dehydrogenase: KBK07_17255.
GDP-D-mannuronate <=> (beta-D-Mannuronate)n. GDP-D-mannuronate + (beta-D-Mannuronate)n <=> (beta-D-Mannuronate)n + GDP (R08692, EC 2.4.1.33). Catalysed by mannuronan synthase: KBK07_17250.
(beta-D-Mannuronate)n <=> (Alginate)n (R08693, EC 5.1.3.37). Catalysed by mannuronan 5-epimerase: KBK07_17235.
(Alginate)n <=> Oligouronide with 4-deoxy-alpha-L-erythro-hex-4-enopyranuronosyl group (R03706, EC 4.2.2.3). Catalysed by poly(beta-D-mannuronate) lyase: KBK07_17200.
L-Alanine <=> D-Alanine (R00401, EC 5.1.1.1). Catalysed by alanine racemase: alr (KBK07_05355).
2,3-Dihydroxytoluene <=> 2-Hydroxy-6-keto-2,4-heptadienoate. 2,3-Dihydroxytoluene + Oxygen <=> 2-Hydroxy-6-keto-2,4-heptadienoate (R04089, EC 1.13.11.2). Catalysed by catechol 2,3-dioxygenase: KBK07_01570.
Formate <=> CO2. Formate + NAD+ <=> H+ + CO2 + NADH (R00519, EC 1.17.1.9). Catalysed by formate dehydrogenase major subunit: fdhF (KBK07_00220), KBK07_06375; formate dehydrogenase iron-sulfur subunit: fdh3B (KBK07_06370), fdh3B (KBK07_18455); formate dehydrogenase subunit gamma: KBK07_06365, KBK07_18450; formate dehydrogenase beta subunit: KBK07_10300.
L-Citrulline <=> L-Arginine. L-Arginine + H2O <=> L-Citrulline + Ammonia (R00552, EC 3.5.3.6). Catalysed by arginine deiminase: KBK07_18925.
4-Guanidinobutanamide <=> 4-Guanidinobutanoate. 4-Guanidinobutanamide + H2O <=> 4-Guanidinobutanoate + Ammonia (R03180, EC 3.5.1.4). Catalysed by amidase: KBK07_04265, KBK07_05650.
4-Guanidinobutanoate <=> 4-Aminobutanoate. 4-Guanidinobutanoate + H2O <=> 4-Aminobutanoate + Urea (R01990, EC 3.5.3.7). Catalysed by guanidinobutyrase: speB (KBK07_09435).
D-Arginine <=> 5-Guanidino-2-oxopentanoate. D-Arginine + 2-Oxo acid <=> 5-Guanidino-2-oxopentanoate + D-Amino acid (R02924, EC 2.6.1.21). Catalysed by D-alanine transaminase: KBK07_11885.
L-Arginine <=> 5-Guanidino-2-oxopentanoate. L-Arginine + Pyruvate <=> 5-Guanidino-2-oxopentanoate + L-Alanine (R08197, EC 2.6.1.84). Catalysed by arginine:pyruvate transaminase: KBK07_06510.
Indole <=> L-Tryptophan. L-Serine + Indole <=> L-Tryptophan + H2O (R00674, EC 4.2.1.20). Catalysed by tryptophan synthase alpha chain: trpA; tryptophan synthase beta chain: trpB.
3-Dehydroshikimate <=> Shikimate. Shikimate + NAD+ <=> 3-Dehydroshikimate + NADH + H+ (R06847, EC 1.1.1.24). Catalysed by quinate/shikimate dehydrogenase (NAD+): KBK07_03125.
Pyridoxal phosphate <=> Pyridoxamine phosphate. Pyridoxamine phosphate + H2O + Oxygen <=> Pyridoxal phosphate + Ammonia + Hydrogen peroxide (R00277, EC 1.4.3.5). Catalysed by pyridoxamine 5'-phosphate oxidase: pdxH, KBK07_14735.
D-Glucono-1,5-lactone <=> D-Glucose. D-Glucose + Ubiquinone <=> D-Glucono-1,5-lactone + Ubiquinol (R06620, EC 1.1.5.2). Catalysed by quinoprotein glucose dehydrogenase: KBK07_17870.
D-Gluconic acid <=> 6-Phospho-D-gluconate. ATP + D-Gluconic acid <=> ADP + 6-Phospho-D-gluconate (R01737, EC 2.7.1.12). Catalysed by gluconokinase: KBK07_12785.
2-Dehydro-3-deoxy-D-gluconate <=> (4S)-4,6-Dihydroxy-2,5-dioxohexanoate. 2-Dehydro-3-deoxy-D-gluconate + NAD+ <=> (4S)-4,6-Dihydroxy-2,5-dioxohexanoate + NADH + H+ (R01542, EC 1.1.1.127). Catalysed by 2-dehydro-3-deoxy-D-gluconate 5-dehydrogenase: kduD (KBK07_13760).
O-Phospho-L-serine <=> L-Cysteine. O-Phospho-L-serine + Hydrogen sulfide <=> L-Cysteine + Orthophosphate (R07274, EC 2.5.1.47). Catalysed by cysteine synthase: KBK07_06975.
Thiamine <=> 5-(2-Hydroxyethyl)-4-methylthiazole + 4-Amino-5-hydroxymethyl-2-methylpyrimidine. Thiamine + H2O <=> 4-Amino-5-hydroxymethyl-2-methylpyrimidine + 5-(2-Hydroxyethyl)-4-methylthiazole + H+ (R02133, EC 3.5.99.2). Catalysed by thiaminase (transcriptional activator TenA): tenA (KBK07_03040).
4-Amino-5-aminomethyl-2-methylpyrimidine <=> 4-Amino-5-hydroxymethyl-2-methylpyrimidine. 4-Amino-5-aminomethyl-2-methylpyrimidine + H2O <=> 4-Amino-5-hydroxymethyl-2-methylpyrimidine + Ammonia (R09993, EC 3.5.99.2). Catalysed by thiaminase (transcriptional activator TenA): tenA.
Thymine <=> Thymidine. Thymidine + Orthophosphate <=> Thymine + 2-Deoxy-D-ribose 1-phosphate (R01570, EC 2.4.2.4). Catalysed by thymidine phosphorylase: KBK07_10705.
Thymidine <=> dTMP. ATP + Thymidine <=> ADP + dTMP (R01567, EC 2.7.1.21). Catalysed by thymidine kinase: KBK07_11105.
dTTP <=> dTMP. dTTP + H2O <=> dTMP + Diphosphate (R11323, EC 3.6.1.9, 3.6.1.-). Catalysed by nucleoside triphosphate diphosphatase: mazG; nucleoside triphosphate pyrophosphatase: maf.
Thymidine <=> dTMP. dTMP + H2O <=> Thymidine + Orthophosphate (R01569, EC 3.1.3.5, 3.1.3.89). Catalysed by 5'/3'-nucleotidase: surE; 5'-nucleotidase: KBK07_15345; 5'-nucleotidase / UDP-sugar diphosphatase: KBK07_04560.
3-Hydroxypimeloyl-CoA <=> 3-Oxopimeloyl-CoA. 3-Hydroxypimeloyl-CoA + NAD+ <=> 3-Oxopimeloyl-CoA + NADH + H+ (R05305, EC 1.1.1.35). Catalysed by 3-hydroxyacyl-CoA dehydrogenase / enoyl-CoA hydratase / 3-hydroxybutyryl-CoA epimerase: KBK07_10665; 3-hydroxyacyl-CoA dehydrogenase: KBK07_09515.
Biotin <=> Biotinyl-5'-AMP. ATP + Biotin <=> Diphosphate + Biotinyl-5'-AMP (R01074, EC 6.3.4.15). Catalysed by BirA family transcriptional regulator, biotin operon repressor / biotin---[acetyl-CoA-carboxylase] ligase: KBK07_08910.
Biotinyl-5'-AMP <=> Holo-[carboxylase]. Biotinyl-5'-AMP + Apo-[carboxylase] <=> AMP + Holo-[carboxylase] (R05145, EC 6.3.4.15). Catalysed by BirA family transcriptional regulator, biotin operon repressor / biotin---[acetyl-CoA-carboxylase] ligase: KBK07_08910.
(S)-Allantoin <=> (R)(-)-Allantoin (R03925, EC 5.1.99.3). Catalysed by allantoin racemase: KBK07_12760.
(S)-Ureidoglycine <=> (S)-Ureidoglycolate. (S)-Ureidoglycine + H2O <=> (S)-Ureidoglycolate + Ammonia (R05554, EC 3.5.3.26). Catalysed by (S)-ureidoglycine aminohydrolase: KBK07_15575.
(S)-Ureidoglycolate <=> Urea. (S)-Ureidoglycolate <=> Glyoxylate + Urea (R00776, EC 4.3.2.3). Catalysed by ureidoglycolate lyase: KBK07_15580.
Urea-1-carboxylate <=> CO2. Urea-1-carboxylate + H2O <=> 2 CO2 + 2 Ammonia (R00005, EC 3.5.1.54). Catalysed by allophanate hydrolase: KBK07_11745.
Urea <=> HCO3-. Urea + 2 H2O <=> HCO3- + 2 Ammonia (R13420, EC 3.5.1.5). Catalysed by urease subunit alpha: ureC (KBK07_14320); urease subunit beta: KBK07_14310; urease subunit gamma: KBK07_14305.
HCO3- <=> CO2. HCO3- + H+ <=> CO2 + H2O (R10092, EC 4.2.1.1). Catalysed by carbonic anhydrase: KBK07_11865; carbonic anhydrase: KBK07_12830.
Maltose <=> D-Glucose. Maltose + H2O <=> 2 D-Glucose (R00028, EC 3.2.1.20). Catalysed by alpha-glucosidase: KBK07_06275, KBK07_13660, KBK07_14020.
4a-Hydroxytetrahydrobiopterin <=> Dihydrobiopterin. 4a-Hydroxytetrahydrobiopterin <=> Dihydrobiopterin + H2O (R04734, EC 4.2.1.96). Catalysed by 4a-hydroxytetrahydrobiopterin dehydratase: KBK07_11960.
L-Ornithine <=> L-Proline. L-Ornithine <=> L-Proline + Ammonia (R00671, EC 4.3.1.12). Catalysed by ornithine cyclodeaminase: KBK07_16610.
Naringenin <=> Naringenin 7-O-beta-D-glucoside. Naringenin 7-O-beta-D-glucoside + H2O <=> Naringenin + beta-D-Glucose (R13081, EC 3.2.1.21). Catalysed by beta-glucosidase: KBK07_06270.
(S)-4-Hydroxymandelonitrile <=> Dhurrin. Dhurrin + H2O <=> (S)-4-Hydroxymandelonitrile + beta-D-Glucose (R10035, EC 3.2.1.21). Catalysed by beta-glucosidase: KBK07_06270.
Reduced FMN <=> Dimethylbenzimidazole. Reduced FMN + Oxygen <=> Dimethylbenzimidazole + D-Erythrose 4-phosphate + H2O (R09083, EC 1.13.11.79). Catalysed by 5,6-dimethylbenzimidazole synthase: bluB (KBK07_02530).
S-(Hydroxymethyl)glutathione <=> S-Formylglutathione. S-(Hydroxymethyl)glutathione + NAD+ <=> S-Formylglutathione + NADH + H+ (R06983, EC 1.1.1.284). Catalysed by S-(hydroxymethyl)glutathione dehydrogenase / alcohol dehydrogenase: KBK07_11830.
S-Formylglutathione <=> Formate. S-Formylglutathione + H2O <=> Formate + Glutathione (R00527, EC 3.1.2.12). Catalysed by S-formylglutathione hydrolase: fghA (KBK07_12125).
Molybdoenzyme molybdenum cofactor <=> Guanylyl molybdenum cofactor. Molybdoenzyme molybdenum cofactor + GTP <=> Guanylyl molybdenum cofactor + Diphosphate (R11581, EC 2.7.7.77). Catalysed by molybdenum cofactor guanylyltransferase: mobA (KBK07_11790).
Molybdoenzyme molybdenum cofactor <=> Cytidylyl molybdenum cofactor. Molybdoenzyme molybdenum cofactor + CTP <=> Cytidylyl molybdenum cofactor + Diphosphate (R11582, EC 2.7.7.76). Catalysed by molybdenum cofactor cytidylyltransferase: KBK07_05410.
5-Oxoproline <=> L-Glutamate. ATP + 5-Oxoproline + 2 H2O <=> ADP + Orthophosphate + L-Glutamate (R00251, EC 3.5.2.9). Catalysed by 5-oxoprolinase (ATP-hydrolysing) subunit A: KBK07_04095, KBK07_11740.
Propanoate <=> Propanoyl-CoA. ATP + Propanoate + CoA <=> AMP + Diphosphate + Propanoyl-CoA (R00925, EC 6.2.1.1, 6.2.1.17). Catalysed by acetyl-CoA synthetase: KBK07_05585, acs; propionyl-CoA synthetase: KBK07_10735.
Propanoate <=> Propanoyl phosphate. ATP + Propanoate <=> ADP + Propanoyl phosphate (R01353, EC 2.7.2.1). Catalysed by acetate kinase: KBK07_02135.
myo-Inositol 4-phosphate <=> myo-Inositol. myo-Inositol 4-phosphate + H2O <=> myo-Inositol + Orthophosphate (R01186, EC 3.1.3.25). Catalysed by myo-inositol-1(or 4)-monophosphatase: KBK07_11265, KBK07_14555.
4-Aminobutyraldehyde <=> 4-Aminobutanoate. 4-Aminobutyraldehyde + NADP+ + H2O <=> 4-Aminobutanoate + NADPH + H+ (R01986, EC 1.2.1.3). Catalysed by aldehyde dehydrogenase (NAD+): KBK07_10185, KBK07_14035, KBK07_14625.
4-Aminobutyraldehyde <=> 4-Aminobutanoate. 4-Aminobutyraldehyde + NAD+ + H2O <=> 4-Aminobutanoate + NADH + H+ (R02549, EC 1.2.1.3). Catalysed by aldehyde dehydrogenase (NAD+): KBK07_10185, KBK07_14035, KBK07_14625.
Carboxyspermidine <=> Spermidine. Carboxyspermidine <=> Spermidine + CO2 (R09081, EC 4.1.1.96). Catalysed by carboxynorspermidine decarboxylase: KBK07_03950.
3,4-Dihydroxymandelaldehyde <=> 3,4-Dihydroxyphenylethyleneglycol. 3,4-Dihydroxyphenylethyleneglycol + NAD+ <=> 3,4-Dihydroxymandelaldehyde + NADH + H+ (R04880, EC 1.1.1.1). Catalysed by S-(hydroxymethyl)glutathione dehydrogenase / alcohol dehydrogenase: KBK07_11830.
Creatine <=> Sarcosine. Creatine + H2O <=> Sarcosine + Urea (R01566, EC 3.5.3.3). Catalysed by creatinase: KBK07_18405.
L-Glutamate 5-semialdehyde <=> L-Glutamate. L-Glutamate 5-semialdehyde + NAD+ + H2O <=> L-Glutamate + NADH + H+ (R00245, EC 1.2.1.88). Catalysed by RHH-type transcriptional regulator, proline utilization regulon repressor / proline dehydrogenase / delta 1-pyrroline-5-carboxylate dehydrogenase: putA.
3'-Phosphoadenylyl sulfate <=> Adenylyl sulfate. 3'-Phosphoadenylyl sulfate + H2O <=> Adenylyl sulfate + Orthophosphate (R00508, EC 3.1.3.7). Catalysed by 3'(2'), 5'-bisphosphate nucleotidase: cysQ (KBK07_14975).
Galactitol <=> D-Tagatose. Galactitol + NAD+ <=> D-Tagatose + NADH + H+ (R02928, EC 1.1.1.16). Catalysed by galactitol 2-dehydrogenase / sorbitol dehydrogenase: KBK07_13740.
D-Galactose <=> D-Galactono-1,4-lactone. D-Galactose + NAD+ <=> D-Galactono-1,4-lactone + NADH + H+ (R01094, EC 1.1.1.48). Catalysed by D-galactose 1-dehydrogenase: KBK07_02125; galactose dehydrogenase: KBK07_02860.
D-Galactose <=> D-Galactono-1,4-lactone. D-Galactose + NADP+ <=> D-Galactono-1,4-lactone + NADPH + H+ (R01097, EC 1.1.1.120, 1.1.1.48). Catalysed by D-galactose 1-dehydrogenase: KBK07_02125; galactose dehydrogenase: KBK07_02860.
UDP-L-arabinose <=> UDP-L-arabinofuranose (R09009, EC 5.4.99.9). Catalysed by UDP-galactopyranose mutase: KBK07_15950.
Raffinose <=> Sucrose. Raffinose + H2O <=> D-Galactose + Sucrose (R01103, EC 3.2.1.22). Catalysed by alpha-galactosidase: KBK07_02865.
Melibiose <=> D-Glucose. Melibiose + H2O <=> D-Galactose + D-Glucose (R01101, EC 3.2.1.22). Catalysed by alpha-galactosidase: KBK07_02865.
D-Gal alpha 1->6D-Gal alpha 1->6D-Glucose <=> D-Galactose. D-Gal alpha 1->6D-Gal alpha 1->6D-Glucose + H2O <=> D-Galactose + Melibiose (R05549, EC 3.2.1.22). Catalysed by alpha-galactosidase: KBK07_02865.
Raffinose <=> Stachyose. Stachyose + H2O <=> Raffinose + D-Galactose (R03634, EC 3.2.1.22). Catalysed by alpha-galactosidase: KBK07_02865.
sn-Glycerol 3-phosphate <=> Glycerone phosphate. sn-Glycerol 3-phosphate + NAD+ <=> Glycerone phosphate + NADH + H+ (R00842, EC 1.1.1.94). Catalysed by glycerol-3-phosphate dehydrogenase (NAD(P)+): KBK07_15365.
sn-Glycerol 3-phosphate <=> Glycerone phosphate. sn-Glycerol 3-phosphate + NADP+ <=> Glycerone phosphate + NADPH + H+ (R00844, EC 1.1.1.94). Catalysed by glycerol-3-phosphate dehydrogenase (NAD(P)+): KBK07_15365.
sn-Glycerol 3-phosphate <=> Glycerol. ATP + Glycerol <=> ADP + sn-Glycerol 3-phosphate (R00847, EC 2.7.1.30). Catalysed by glycerol kinase: glpK (KBK07_13220).
sn-Glycerol 3-phosphate <=> Glycerone phosphate. sn-Glycerol 3-phosphate + FAD <=> Glycerone phosphate + FADH2 (R00848, EC 1.1.5.3). Catalysed by glycerol-3-phosphate dehydrogenase: glpD (KBK07_12570).
sn-Glycerol 3-phosphate <=> 1-Acyl-sn-glycerol 3-phosphate. Acyl phosphate + sn-Glycerol 3-phosphate <=> 1-Acyl-sn-glycerol 3-phosphate + Orthophosphate (R12241, EC 2.3.1.275). Catalysed by acyl phosphate:glycerol-3-phosphate acyltransferase: plsY (KBK07_11630).
N-Acetyl-D-glucosamine 6-phosphate <=> D-Glucosamine 6-phosphate. N-Acetyl-D-glucosamine 6-phosphate + H2O <=> D-Glucosamine 6-phosphate + Acetate (R02059, EC 3.5.1.25). Catalysed by N-acetylglucosamine-6-phosphate deacetylase: nagA (KBK07_17520), nagA (KBK07_18470).
Lactosylceramide <=> Globotriaosylceramide. H2O + Globotriaosylceramide <=> D-Galactose + Lactosylceramide (R05961, EC 3.2.1.22). Catalysed by alpha-galactosidase: KBK07_02865.
Globotriaosylceramide <=> Globoside. H2O + Globoside <=> N-Acetyl-D-galactosamine + Globotriaosylceramide (R05963, EC 3.2.1.52). Catalysed by hexosaminidase: KBK07_17490.
GM3 <=> GM2. GM2 + H2O <=> GM3 + N-Acetyl-D-galactosamine (R06004, EC 3.2.1.52). Catalysed by hexosaminidase: KBK07_17490.
5-Dehydro-4-deoxy-D-glucuronate <=> (4S)-4,6-Dihydroxy-2,5-dioxohexanoate (R04383, EC 5.3.1.17). Catalysed by 4-deoxy-L-threo-5-hexosulose-uronate ketol-isomerase: kduI (KBK07_13765).
4-Deoxy-L-threo-hex-4-enopyranuronate <=> 5-Dehydro-4-deoxy-D-glucuronate (R13196, EC 4.2.99.25). Catalysed by unsaturated pyranuronate lyase: KBK07_00435.
Ethanolamine <=> Acetaldehyde. Ethanolamine <=> Acetaldehyde + Ammonia (R00749, EC 4.3.1.7). Catalysed by ethanolamine ammonia-lyase large subunit: KBK07_11700; ethanolamine ammonia-lyase small subunit: eutC (KBK07_11695).
CDP-diacylglycerol <=> Phosphatidylglycerophosphate. CDP-diacylglycerol + sn-Glycerol 3-phosphate <=> CMP + Phosphatidylglycerophosphate (R01801, EC 2.7.8.5). Catalysed by CDP-diacylglycerol---glycerol-3-phosphate 3-phosphatidyltransferase: pgsA (KBK07_12220).
Phosphatidylglycerophosphate <=> Phosphatidylglycerol. Phosphatidylglycerophosphate + H2O <=> Phosphatidylglycerol + Orthophosphate (R02029, EC 3.1.3.27). Catalysed by phosphatidylglycerophosphatase A: KBK07_06840.
Cardiolipin <=> Phosphatidylglycerol. 2 Phosphatidylglycerol <=> Cardiolipin + Glycerol (R07390, EC 2.7.8.-). Catalysed by cardiolipin synthase A/B: KBK07_14895.
D-Glucose 6-phosphate <=> D-Glucose. ATP + D-Glucose <=> ADP + D-Glucose 6-phosphate (R00299, EC 2.7.1.2). Catalysed by glucokinase: KBK07_06265.
D-Glucose 6-phosphate <=> D-Fructose 6-phosphate (R00771, EC 5.3.1.9). Catalysed by glucose-6-phosphate isomerase: pgi.
D-Ornithine <=> 5-Amino-2-oxopentanoic acid. D-Ornithine + 2-Oxo acid <=> 5-Amino-2-oxopentanoic acid + D-Amino acid (R02459, EC 2.6.1.21). Catalysed by D-alanine transaminase: KBK07_11885.
Lactosylceramide sulfate <=> Gangliotriaosylceramide-II3 sulfate. Gangliotriaosylceramide-II3 sulfate + H2O <=> Lactosylceramide sulfate + N-Acetyl-D-galactosamine (R12963, EC 3.2.1.52). Catalysed by hexosaminidase: KBK07_17490.
Glutathione <=> Cys-Gly. Glutathione + H2O <=> Cys-Gly + L-Glutamate (R00494, EC 3.4.19.13). Catalysed by gamma-glutamyltranspeptidase / glutathione hydrolase: KBK07_15615, KBK07_18340.
Cys-Gly <=> Glycine + L-Cysteine. Cys-Gly + H2O <=> L-Cysteine + Glycine (R00899, EC 3.4.11.1, 3.4.11.2). Catalysed by leucyl aminopeptidase: KBK07_07340, KBK07_11855; aminopeptidase N: pepN (KBK07_04955).
Glutathione <=> (5-L-Glutamyl)-L-amino acid. Glutathione + L-Amino acid <=> Cys-Gly + (5-L-Glutamyl)-L-amino acid (R01262, EC 2.3.2.2). Catalysed by gamma-glutamyltranspeptidase / glutathione hydrolase: KBK07_15615, KBK07_18340.
Glutathione <=> R-S-Glutathione. RX + Glutathione <=> Halide + R-S-Glutathione (R03522, EC 2.5.1.18). Catalysed by glutathione S-transferase: KBK07_00190, KBK07_00205, KBK07_01855, KBK07_03925, KBK07_10650, KBK07_14855, KBK07_18545.
R-S-Glutathione <=> R-S-Cysteinylglycine. R-S-Glutathione + H2O <=> R-S-Cysteinylglycine + L-Glutamate (R03916, EC 2.3.2.2). Catalysed by gamma-glutamyltranspeptidase / glutathione hydrolase: KBK07_15615, KBK07_18340.
R-S-Cysteinylglycine <=> S-Substituted L-cysteine. R-S-Cysteinylglycine + H2O <=> S-Substituted L-cysteine + Glycine (R04951, EC 3.4.11.1, 3.4.11.2). Catalysed by leucyl aminopeptidase: KBK07_07340, KBK07_11855; aminopeptidase N: pepN.
Glutathione disulfide <=> Glutathione. 2 Glutathione + NADP+ <=> Glutathione disulfide + NADPH + H+ (R00115, EC 1.8.1.7). Catalysed by glutathione reductase (NADPH): KBK07_03960.
Glutathione <=> 5-Oxoproline + Cys-Gly. Glutathione <=> Cys-Gly + 5-Oxoproline (R11861, EC 4.3.2.7). Catalysed by glutathione-specific gamma-glutamylcyclotransferase: KBK07_01620.
Glutathione disulfide <=> Glutathione. 2 Glutathione + ROOH <=> Glutathione disulfide + H2O + ROH (R12578, EC 1.11.1.27). Catalysed by glutaredoxin/glutathione-dependent peroxiredoxin: KBK07_11975.
L-Fucose <=> L-Fucono-1,5-lactone. L-Fucose + NAD+ <=> L-Fucono-1,5-lactone + NADH + H+ (R08926, EC 1.1.1.122). Catalysed by D-threo-aldose 1-dehydrogenase: KBK07_13495.
L-Fucono-1,5-lactone <=> L-Fuconate. L-Fucono-1,5-lactone + H2O <=> L-Fuconate (R10689, EC 3.1.1.120). Catalysed by L-fucono-1,5-lactonase: KBK07_16925.
(R)-2,3-Dihydroxypropane-1-sulfonate <=> (2R)-3-Sulfolactate. (R)-2,3-Dihydroxypropane-1-sulfonate + 2 NAD+ + H2O <=> (2R)-3-Sulfolactate + 2 NADH + 2 H+ (R09545, EC 1.1.1.308). Catalysed by sulfopropanediol 3-dehydrogenase: hisD (KBK07_04225).
Peptide <=> L-Proline. Peptide + H2O <=> L-Proline + Peptide (R00135, EC 3.4.11.5). Catalysed by proline iminopeptidase: pip (KBK07_15050).
4-Hydroxy-2-oxoglutarate <=> Glyoxylate. 4-Hydroxy-2-oxoglutarate <=> Pyruvate + Glyoxylate (R00470, EC 4.1.3.42). Catalysed by 2-dehydro-3-deoxyphosphogluconate aldolase / (4S)-4-hydroxy-2-oxoglutarate aldolase: eda.
L-Asparagine <=> L-Aspartate. L-Asparagine + H2O <=> L-Aspartate + Ammonia (R00485, EC 3.5.1.1). Catalysed by L-asparaginase: KBK07_04180.
Nitrile <=> Ammonia. Nitrile + 2 H2O <=> Carboxylate + Ammonia (R00540, EC 3.5.5.1). Catalysed by nitrilase: KBK07_17290.
ITP <=> IMP. ITP + H2O <=> IMP + Diphosphate (R00720, EC 3.6.1.66). Catalysed by XTP/dITP diphosphohydrolase: rdgB; nucleoside triphosphate diphosphatase: mazG.
ITP <=> IDP. ATP + IDP <=> ADP + ITP (R00722, EC 2.7.4.6). Catalysed by nucleoside-diphosphate kinase: ndk.
Ethanol <=> Acetaldehyde. Ethanol + NAD+ <=> Acetaldehyde + NADH + H+ (R00754, EC 1.1.1.1). Catalysed by S-(hydroxymethyl)glutathione dehydrogenase / alcohol dehydrogenase: KBK07_11830.
Sucrose 6'-phosphate <=> UDP-glucose. UDP-glucose + D-Fructose 6-phosphate <=> UDP + Sucrose 6'-phosphate (R00766, EC 2.4.1.14). Catalysed by sucrose-phosphate synthase: KBK07_09885.
Mannitol <=> D-Fructose. Mannitol + NAD+ <=> D-Fructose + NADH + H+ (R00868, EC 1.1.1.67). Catalysed by mannitol 2-dehydrogenase: KBK07_13745.
D-Sorbitol <=> D-Fructose. D-Sorbitol + NAD+ <=> D-Fructose + NADH + H+ (R00875, EC 1.1.1.-). Catalysed by galactitol 2-dehydrogenase / sorbitol dehydrogenase: KBK07_13740.
D-Ribose <=> D-Ribose 5-phosphate. ATP + D-Ribose <=> ADP + D-Ribose 5-phosphate (R01051, EC 2.7.1.15). Catalysed by ribokinase: KBK07_04050, KBK07_15150.
O-Acetyl-L-homoserine <=> L-Homocysteine. O-Acetyl-L-homoserine + Hydrogen sulfide <=> L-Homocysteine + Acetate (R01287, EC 2.5.1.49). Catalysed by O-acetylhomoserine (thiol)-lyase: KBK07_04025.

The pathway described above: Metabolic pathways - Loktanella salsilacus
KEGG pathway lsal01100
